RNA polymerase - Geobacillus sp. WCH70
KEGG pathway gwc03020
Organism: Geobacillus sp. WCH70 (Prokaryotes > Bacteria > Bacilli > Geobacillus)
Genes are placed on KEGG's reference pathway by orthology. The organism may not use every step.
Class: Genetic Information Processing > Transcription

Genes
- GWCH70_0103: DNA-directed RNA polymerase, beta subunit [K03043; EC 2.7.7.6]
- GWCH70_0104: DNA-directed RNA polymerase, beta' subunit [K03046; EC 2.7.7.6]
- GWCH70_0138: DNA-directed RNA polymerase, alpha subunit [K03040; EC 2.7.7.6]
- GWCH70_1059: DNA-directed RNA polymerase, omega subunit [K03060; EC 2.7.7.6]
- GWCH70_3338: DNA-directed RNA polymerase delta subunit [K03048]
